AGORA2 Escherichia coli 99 1775: Nitrogen metabolism
Organism: Escherichia coli 99 1775
7 reactions and 6 genes.

- Cyanate + H2O => Carbamate in the cytosol. carbamate hydro-lyase (EC 4.2.1.104), encoded by WP_000616247.1 or BB93_RS21645.
- Carbamate + 2 H+ <=> CO2 + Ammonium in the cytosol. carbamate hydro-lyase (EC 4.2.1.104), encoded by WP_000616247.1 or BB93_RS21645.
- Cyanate + H+ + Bicarbonate <=> Carbamate + CO2 in the cytosol. Cyanate C-N-lyase, encoded by WP_000616247.1 or BB93_RS21645.
- H2O + NAD+ + Ammonium <=> 2 H+ + Hydroxylamine + NADH in the cytosol. NADH:hydroxylamine oxidoreductase, encoded by WP_000458817.1 or BB93_RS19070.
- NADH + 2 Nitric oxide + 2 O2 => H+ + NAD+ + 2 Nitrate in the cytosol. nitric oxide dioxygenase (EC 1.14.12.17), encoded by 1005438.3.2954_88.peg.
- NADPH + 2 Nitric oxide + 2 O2 => H+ + NADP+ + 2 Nitrate in the cytosol. nitric oxide dioxygenase (EC 1.14.12.17), encoded by 1005438.3.2954_88.peg.
- H2O + 2 H+ + (-)-Ureidoglycolate => CO2 + glyoxylate + 2 Ammonium in the cytosol. Ureidoglycolate hydrolase (EC 3.5.3.19), encoded by BB93_RS20920.